One subsystem of Path2Models BMID000000141405, a genome-scale metabolic model of Acinetobacter baumannii (strain AYE): 6 reactions and 13 genes.
The model assigns no subsystems; reactions are grouped by the KEGG pathway of their KEGG reaction, so a group may be only a fragment of its pathway. Arrows are two-way because the pipeline did not curate directions.

1. L-glutamate:NAD+ oxidoreductase (deaminating), EC 1.4.1.2, 1.4.1.3, 1.4.1.4
   H2O + NAD(+) + L-glutamate <-> H(+) + NADH(2-) + NH4(+) + 2-oxoglutarate  (intracellular)
   Genes: ABAYE0351 or ABAYE2764 or ABAYE0298 or ABAYE0299 or ABAYE0951

2. Taurine, 2-oxoglutarate:O2 oxidoreductase (sulfite-forming), EC 1.14.11.17
   CO(2) + ammonioacetaldehyde + succinate(2-) + HSO(3)(-) <-> 2-oxoglutarate + taurine + dioxygen  (intracellular)
   Genes: ABAYE2209 or MetaCyc_GJXF_2135_MONOMER

3. (5-L-glutamyl)-peptide:taurine 5-glutamyltransferase, EC 2.3.2.2
   taurine + (5-L-Glutamyl)-peptide <-> a peptide + 5-Glutamyl-taurine  (intracellular)
   Genes: ABAYE2905

4. L-Alanine:NAD+ oxidoreductase (deaminating), EC 1.4.1.1
   H2O + L-alanine zwitterion + NAD(+) <-> H(+) + NADH(2-) + NH4(+) + pyruvate  (intracellular)
   Genes: ABAYE2186

5. acetyl-CoA:phosphate acetyltransferase, EC 2.3.1.8
   CoA + acetyl phosphate(2-) <-> acetyl-CoA(4-) + phosphate  (intracellular)
   Genes: ABAYE3283 or MetaCyc_GJXF_3168_MONOMER

6. ATP:acetate phosphotransferase, EC 2.7.2.1, 2.7.2.15
   acetyl phosphate(2-) + ADP <-> acetate + ATP  (intracellular)
   Genes: ABAYE3282 or MetaCyc_GJXF_3167_MONOMER

Genes: ABAYE0351, ABAYE2764, ABAYE0298, ABAYE0299, ABAYE0951, ABAYE2209, MetaCyc_GJXF_2135_MONOMER, ABAYE3283, MetaCyc_GJXF_3168_MONOMER, ABAYE2905, ABAYE3282, MetaCyc_GJXF_3167_MONOMER, ABAYE2186

Subsystem: Taurine and hypotaurine metabolism